# Porphyrin metabolism - Listeria monocytogenes SLCC2479 (serotype 3c)
KEGG pathway lmoy00860
Organism: Listeria monocytogenes SLCC2479 (serotype 3c) (Prokaryotes > Bacteria > Bacilli > Listeria)
The steps and any description are KEGG's general ones. This genome's genes are matched to them by orthology.
Class: Metabolism > Metabolism of cofactors and vitamins

Porphyrins are a group of chemical compounds with the backbone ring structure consisting of four linked pyrrole units. Metal complexes of porphyrins, as well as those of corrinoids with the one-carbon shorter ring structure, play important biological roles. They include iron-containing heme, magnesium-containing chlorophyll, nickel-containing coenzyme F430 and cobalt-containing cobamide (such as vitamin B12 coenzyme) as shown in this map.

Heme biosynthesis, bacteria, glutamyl-tRNA => coproporphyrin III => heme (module M00926, complete in this genome):
1. L-Glutamyl-tRNA(Glu) => (S)-4-Amino-5-oxopentanoate. L-Glutamyl-tRNA(Glu) + NADPH + H+ <=> (S)-4-Amino-5-oxopentanoate + tRNA(Glu) + NADP+ (R04109, EC 1.2.1.70). Catalysed by glutamyl-tRNA reductase: hemA (LMOSLCC2479_1619).
2. (S)-4-Amino-5-oxopentanoate => 5-Aminolevulinate. 5-Aminolevulinate <=> (S)-4-Amino-5-oxopentanoate (R02272, EC 5.4.3.8). Catalysed by glutamate-1-semialdehyde 2,1-aminomutase: hemL (LMOSLCC2479_1615), gsaB (LMOSLCC2479_1749).
3. 5-Aminolevulinate => Porphobilinogen. 2 5-Aminolevulinate <=> Porphobilinogen + 2 H2O (R00036, EC 4.2.1.24). Catalysed by porphobilinogen synthase: hemB (LMOSLCC2479_1616).
4. Porphobilinogen => Hydroxymethylbilane. 4 Porphobilinogen + H2O <=> Hydroxymethylbilane + 4 Ammonia (R00084, EC 2.5.1.61). Catalysed by hydroxymethylbilane synthase: hemC (LMOSLCC2479_1618).
5. Hydroxymethylbilane => Uroporphyrinogen III. Hydroxymethylbilane <=> Uroporphyrinogen III + H2O (R03165, EC 4.2.1.75). Catalysed by uroporphyrinogen-III synthase: hemD (LMOSLCC2479_1617); uroporphyrinogen III methyltransferase / synthase: cobA (LMOSLCC2479_1198).
6. Uroporphyrinogen III => Coproporphyrinogen III. Uroporphyrinogen III <=> Coproporphyrinogen III + 4 CO2 (R03197, EC 4.1.1.37). Catalysed by uroporphyrinogen decarboxylase: hemE (LMOSLCC2479_2277).
7. Coproporphyrinogen III => Coproporphyrin III. Coproporphyrinogen III + 3 Oxygen <=> Coproporphyrin III + 3 Hydrogen peroxide (R04178, EC 1.3.3.15). Catalysed by protoporphyrinogen/coproporphyrinogen III oxidase: hemG (LMOSLCC2479_0894).
8. Coproporphyrin III => Fe-coproporphyrin III. Fe-coproporphyrin III + 2 H+ <=> Coproporphyrin III + Fe2+ (R11329, EC 4.99.1.9). Catalysed by protoporphyrin/coproporphyrin ferrochelatase: hemH (LMOSLCC2479_2276).
9. Fe-coproporphyrin III => Heme. Fe-coproporphyrin III + 2 Hydrogen peroxide <=> Heme + 2 CO2 + 4 H2O (R11522, EC 1.3.98.5). Catalysed by hydrogen peroxide-dependent heme synthase: LMOSLCC2479_2178.

Cobalamin biosynthesis, anaerobic, uroporphyrinogen III => sirohydrochlorin => cobyrinate a,c-diamide (module M00924, partly present):
1. Uroporphyrinogen III => Precorrin 2. 2 S-Adenosyl-L-methionine + Uroporphyrinogen III <=> 2 S-Adenosyl-L-homocysteine + Precorrin 2 (R03194, EC 2.1.1.107). Catalysed by uroporphyrinogen III methyltransferase / synthase: cobA.
2. Precorrin 2 => Sirohydrochlorin. Precorrin 2 + NAD+ <=> Sirohydrochlorin + NADH + H+ (R03947, EC 1.3.1.76). Catalysed by precorrin-2 dehydrogenase: LMOSLCC2479_1137.
3. Sirohydrochlorin => Cobalt-sirohydrochlorin. Sirohydrochlorin + Cobalt ion <=> Cobalt-sirohydrochlorin + 2 H+ (R05807, EC 4.99.1.3). Catalysed by sirohydrochlorin cobaltochelatase: cbiK (LMOSLCC2479_1199).
4. Cobalt-sirohydrochlorin => Cobalt-factor III. Cobalt-sirohydrochlorin + S-Adenosyl-L-methionine <=> Cobalt-factor III + S-Adenosyl-L-homocysteine (R05808, EC 2.1.1.151). Catalysed by precorrin-2/cobalt-factor-2 C20-methyltransferase: cbiL (LMOSLCC2479_1200).
5. Cobalt-factor III => Cobalt-precorrin 4. S-Adenosyl-L-methionine + Cobalt-factor III + Reduced acceptor <=> S-Adenosyl-L-homocysteine + Cobalt-precorrin 4 + Acceptor (R11580, EC 2.1.1.272). Catalysed by precorrin-3B C17-methyltransferase / cobalt-factor III methyltransferase: cbiH (LMOSLCC2479_1196).
6. Cobalt-precorrin 4 => Cobalt-precorrin 5A. Cobalt-precorrin 4 + S-Adenosyl-L-methionine <=> Cobalt-precorrin 5A + S-Adenosyl-L-homocysteine (R05810, EC 2.1.1.271). Catalysed by precorrin-4/cobalt-precorrin-4 C11-methyltransferase: cbiF (LMOSLCC2479_1195).
7. Cobalt-precorrin 5A => Cobalt-precorrin 5B. Reaction R07772. No gene is listed for this step.
8. Cobalt-precorrin 5B => Cobalt-precorrin 6. Cobalt-precorrin 5B + S-Adenosyl-L-methionine <=> Cobalt-precorrin 6 + S-Adenosyl-L-homocysteine (R07773, EC 2.1.1.195). Catalysed by cobalt-precorrin-5B (C1)-methyltransferase: cbiD (LMOSLCC2479_1192).
9. Cobalt-precorrin 6 => Cobalt-dihydro-precorrin 6. Cobalt-precorrin 6 + NADH + H+ <=> Cobalt-dihydro-precorrin 6 + NAD+ (R05812, EC 1.3.1.106). Catalysed by precorrin-6A/cobalt-precorrin-6A reductase: cbiJ (LMOSLCC2479_1197).
10. Cobalt-dihydro-precorrin 6 => Cobalt-precorrin 7. Cobalt-dihydro-precorrin 6 + S-Adenosyl-L-methionine <=> Cobalt-precorrin 7 + S-Adenosyl-L-homocysteine + CO2 (R07774, EC 2.1.1.196). Catalysed by cobalt-precorrin-6B (C15)-methyltransferase: cbiT (LMOSLCC2479_1194).
11. Cobalt-precorrin 7 => Cobalt-precorrin 8. Cobalt-precorrin 7 + S-Adenosyl-L-methionine <=> Cobalt-precorrin 8 + S-Adenosyl-L-homocysteine (R07775, EC 2.1.1.289). Catalysed by cobalt-precorrin-7 (C5)-methyltransferase: cbiE (LMOSLCC2479_1193).
12. Cobalt-precorrin 8 <=> Cobyrinate (R05814, EC 5.4.99.60). Catalysed by precorrin-8X/cobalt-precorrin-8 methylmutase: cobH (LMOSLCC2479_1191).
13. Cobyrinate => Cob(II)yrinate a,c diamide. Cobyrinate + 2 L-Glutamine + 2 ATP + 2 H2O <=> Cob(II)yrinate a,c diamide + 2 L-Glutamate + 2 ADP + 2 Orthophosphate (R05815, EC 6.3.5.11). Catalysed by cobyrinic acid a,c-diamide synthase: cobB (LMOSLCC2479_1189).

Heme biosynthesis, plants and bacteria, glutamate => heme (module M00121, partly present):
1. L-Glutamate => L-Glutamyl-tRNA(Glu). Reaction R05578. No gene is listed for this step.
2. L-Glutamyl-tRNA(Glu) => (S)-4-Amino-5-oxopentanoate. Reaction R04109 (hemA), as in step 1 of module M00926.
3. (S)-4-Amino-5-oxopentanoate => 5-Aminolevulinate. Reaction R02272 (hemL, gsaB), as in step 2 of module M00926.
4. 5-Aminolevulinate => Porphobilinogen. Reaction R00036 (hemB), as in step 3 of module M00926.
5. Porphobilinogen => Hydroxymethylbilane. Reaction R00084 (hemC), as in step 4 of module M00926.
6. Hydroxymethylbilane => Uroporphyrinogen III. Reaction R03165 (hemD, cobA), as in step 5 of module M00926.
7. Uroporphyrinogen III => Coproporphyrinogen III. Reaction R03197 (hemE), as in step 6 of module M00926.
8. Coproporphyrinogen III => Protoporphyrinogen IX. Coproporphyrinogen III + 2 S-Adenosyl-L-methionine <=> Protoporphyrinogen IX + 2 CO2 + 2 L-Methionine + 2 5'-Deoxyadenosine (R06895, EC 1.3.98.3). Catalysed by oxygen-independent coproporphyrinogen III oxidase: hemN (LMOSLCC2479_1537).
9. Protoporphyrinogen IX => Protoporphyrin. Protoporphyrinogen IX + 3 Oxygen <=> Protoporphyrin + 3 Hydrogen peroxide (R03222, EC 1.3.3.4). Catalysed by protoporphyrinogen/coproporphyrinogen III oxidase: hemG.
10. Protoporphyrin => Heme. Protoporphyrin + Fe2+ <=> Heme + 2 H+ (R00310, EC 4.98.1.1). Catalysed by protoporphyrin/coproporphyrin ferrochelatase: hemH.

Cobalamin biosynthesis, cobyrinate a,c-diamide => cobalamin (module M00122, partly present):
1. Cob(II)yrinate a,c diamide => Adenosyl cobyrinate a,c diamide. 2 ATP + 2 Cob(II)yrinate a,c diamide + [Reduced NADPH---hemoprotein reductase] <=> 2 Triphosphate + 2 Adenosyl cobyrinate a,c diamide + [Oxidized NADPH---hemoprotein reductase] (R12184, EC 2.5.1.17). Catalysed by cob(I)alamin adenosyltransferase: LMOSLCC2479_1206.
2. Adenosyl cobyrinate a,c diamide => Adenosyl cobyrinate hexaamide. Adenosyl cobyrinate a,c diamide + 4 L-Glutamine + 4 ATP + 4 H2O <=> Adenosyl cobyrinate hexaamide + 4 L-Glutamate + 4 Orthophosphate + 4 ADP (R05225, EC 6.3.5.10). Catalysed by adenosylcobyric acid synthase: cobQ (LMOSLCC2479_1205).
3. Adenosyl cobyrinate hexaamide => Adenosyl cobinamide. ATP + Adenosyl cobyrinate hexaamide + (R)-1-Aminopropan-2-ol <=> ADP + Orthophosphate + Adenosyl cobinamide (R07302, EC 6.3.1.10). Catalysed by adenosylcobinamide-phosphate synthase: cobD (LMOSLCC2479_1190).
4. Adenosyl cobinamide => Adenosyl cobinamide phosphate. Adenosyl cobinamide + ATP <=> Adenosyl cobinamide phosphate + ADP (R05221, EC 2.7.1.156). Catalysed by adenosylcobinamide kinase / adenosylcobinamide-phosphate guanylyltransferase: cobU (LMOSLCC2479_1143). Alternatively: Adenosyl cobinamide + GTP <=> Adenosyl cobinamide phosphate + GDP (R06558, EC 2.7.1.156). Catalysed by adenosylcobinamide kinase / adenosylcobinamide-phosphate guanylyltransferase: cobU.
- Alternative to steps 3-4: Adenosyl cobyrinate hexaamide => Adenosyl cobinamide phosphate. Adenosyl cobyrinate hexaamide + D-1-Aminopropan-2-ol O-phosphate + ATP <=> Adenosyl cobinamide phosphate + ADP + Orthophosphate (R06529, EC 6.3.1.10). Catalysed by adenosylcobinamide-phosphate synthase: cobD.
5. Adenosyl cobinamide phosphate => Adenosine-GDP-cobinamide. Adenosyl cobinamide phosphate + GTP <=> Adenosine-GDP-cobinamide + Diphosphate (R05222, EC 2.7.7.62). Catalysed by adenosylcobinamide kinase / adenosylcobinamide-phosphate guanylyltransferase: cobU.
6. New starting compound: Dimethylbenzimidazole => N1-(5-Phospho-alpha-D-ribosyl)-5,6-dimethylbenzimidazole. Reaction R04148. No gene is listed for this step.
7. N1-(5-Phospho-alpha-D-ribosyl)-5,6-dimethylbenzimidazole => alpha-Ribazole. N1-(5-Phospho-alpha-D-ribosyl)-5,6-dimethylbenzimidazole + H2O <=> alpha-Ribazole + Orthophosphate (R04594, EC 3.1.3.73). Catalysed by alpha-ribazole phosphatase: cobC (LMOSLCC2479_1145).
8. Adenosine-GDP-cobinamide + alpha-Ribazole => Cobamide coenzyme. Cobamide coenzyme + GMP <=> Adenosine-GDP-cobinamide + alpha-Ribazole (R05223, EC 2.7.8.26). Catalysed by adenosylcobinamide-GDP ribazoletransferase: cobS (LMOSLCC2479_1144).

Cobalamin biosynthesis, aerobic, uroporphyrinogen III => precorrin 2 => cobyrinate a,c-diamide (module M00925, partly present):
1. Uroporphyrinogen III => Precorrin 2. Reaction R03194 (cobA), as in step 1 of module M00924.
2. Precorrin 2 => Precorrin 3A. S-Adenosyl-L-methionine + Precorrin 2 <=> S-Adenosyl-L-homocysteine + Precorrin 3A + H+ (R03948, EC 2.1.1.130). Catalysed by precorrin-2/cobalt-factor-2 C20-methyltransferase: cbiL.
3. Precorrin 3A => Precorrin 3B. Reaction R05217. No gene is listed for this step.
4. Precorrin 3B => Precorrin 4. S-Adenosyl-L-methionine + Precorrin 3B <=> S-Adenosyl-L-homocysteine + Precorrin 4 (R05180, EC 2.1.1.131). Catalysed by precorrin-3B C17-methyltransferase / cobalt-factor III methyltransferase: cbiH.
5. Precorrin 4 => Precorrin 5. S-Adenosyl-L-methionine + Precorrin 4 <=> S-Adenosyl-L-homocysteine + Precorrin 5 (R05181, EC 2.1.1.133). Catalysed by precorrin-4/cobalt-precorrin-4 C11-methyltransferase: cbiF.
6. Precorrin 5 => Precorrin 6X. Reaction R05219. No gene is listed for this step.
7. Precorrin 6X => Precorrin 6Y. Precorrin 6Y + NADP+ <=> Precorrin 6X + NADPH + H+ (R05150, EC 1.3.1.54). Catalysed by precorrin-6A/cobalt-precorrin-6A reductase: cbiJ.
8. Precorrin 6Y => Precorrin 8X. Reaction R05149. No gene is listed for this step.
9. Precorrin 8X <=> Hydrogenobyrinate (R05177, EC 5.4.99.61). Catalysed by precorrin-8X/cobalt-precorrin-8 methylmutase: cobH.
10. Hydrogenobyrinate => Hydrogenobyrinate a,c diamide. Hydrogenobyrinate + 2 L-Glutamine + 2 ATP + 2 H2O <=> Hydrogenobyrinate a,c diamide + 2 Orthophosphate + 2 L-Glutamate + 2 ADP (R05224, EC 6.3.5.9). Catalysed by cobyrinic acid a,c-diamide synthase: cobB.
11. Hydrogenobyrinate a,c diamide => Cob(II)yrinate a,c diamide. Reaction R05227. No gene is listed for this step.

Further reactions:
- Cob(I)yrinate a,c diamide => Adenosyl cobyrinate a,c diamide. Cob(I)yrinate a,c diamide + ATP <=> Adenosyl cobyrinate a,c diamide + Triphosphate (R05220, EC 2.5.1.17). Catalysed by cob(I)alamin adenosyltransferase: LMOSLCC2479_1206.
- Uroporphyrinogen I => Coproporphyrinogen I. Uroporphyrinogen I <=> Coproporphyrinogen I + 4 CO2 (R04972, EC 4.1.1.37). Catalysed by uroporphyrinogen decarboxylase: hemE.
- Heme => Heme O. Heme + H2O + trans,trans-Farnesyl diphosphate <=> Heme O + Diphosphate (R07411, EC 2.5.1.141). Catalysed by heme o synthase: ctaB (LMOSLCC2479_2120).
- Heme O => Heme A. Heme O + H2O + 2 Acceptor <=> Heme A + 2 Reduced acceptor (R07412, EC 1.17.99.9). Catalysed by heme a synthase: ctaA (LMOSLCC2479_2121).
- Heme => 5-Oxo-delta-bilirubin + Fe2+. Heme + 5 Reduced acceptor + 4 Oxygen <=> 5-Oxo-delta-bilirubin + Fe2+ + Formaldehyde + 5 Acceptor + 4 H2O (R10468, EC 1.14.99.48). Catalysed by heme oxygenase (staphylobilin-producing): LMOSLCC2479_0491.
- Cob(I)alamin => Cobamide coenzyme. ATP + Cob(I)alamin <=> Triphosphate + Cobamide coenzyme (R01492, EC 2.5.1.154, 2.5.1.17). Catalysed by cob(I)alamin adenosyltransferase: LMOSLCC2479_1206; ethanolamine utilization cobalamin adenosyltransferase: eutT (LMOSLCC2479_1178).
- L-Threonine => L-Threonine O-3-phosphate. L-Threonine + ATP <=> L-Threonine O-3-phosphate + ADP (R06531, EC 2.7.1.177). Catalysed by L-threonine kinase: pduX (LMOSLCC2479_1166).
- L-Threonine O-3-phosphate => D-1-Aminopropan-2-ol O-phosphate. L-Threonine O-3-phosphate <=> D-1-Aminopropan-2-ol O-phosphate + CO2 (R06530, EC 4.1.1.81). Catalysed by threonine-phosphate decarboxylase: LMOSLCC2479_1165.
- Cobinamide => Adenosyl cobinamide. ATP + Cobinamide <=> Triphosphate + Adenosyl cobinamide (R07268, EC 2.5.1.17). Catalysed by cob(I)alamin adenosyltransferase: LMOSLCC2479_1206.

Modules complete in this genome:
- Heme biosynthesis, bacteria, glutamyl-tRNA => coproporphyrin III => heme (M00926)
